Listeria_monocytogenes_SLCC_2378 (opencobra/cobratoolbox): Cholesterol metabolism
Organism: Listeria monocytogenes
4 reactions and 6 genes.

- Dimethylallyl diphosphate + Isopentenyl diphosphate -> Geranyl diphosphate + Diphosphate in the cytosol. Dimethylallyltranstransferase (EC 2.5.1.1), encoded by 879088.6.peg.1384.
- Geranyl diphosphate + Isopentenyl diphosphate -> Farnesyl diphosphate + Diphosphate in the cytosol. Geranyltranstransferase (EC 2.5.1.10), encoded by 879088.6.peg.1384.
- Farnesyl diphosphate + Isopentenyl diphosphate -> 2-trans,6-trans,10-trans-geranylgeranyl diphosphate(3-) + Diphosphate in the cytosol. Farnesyltranstransferase (EC 2.5.1.29), encoded by (879088.6.peg.2649 or 879088.6.peg.1957) or (879088.6.peg.2650 or 879088.6.peg.1955).
- Farnesyl diphosphate + Isopentenyl diphosphate -> Diphosphate + trans,trans,cis-Geranylgeranyl diphosphate in the cytosol. Farnesyltranstransferase (Trans, Trans, Cis-Geranylgeranyl Diphosphate-Generating) (EC 2.5.1.-), encoded by 879088.6.peg.1335.

Genes: 879088.6.peg.1384, 879088.6.peg.2649, 879088.6.peg.1957, 879088.6.peg.2650, 879088.6.peg.1955, 879088.6.peg.1335